SRR9220085.asm1 (Gibbons-Lab/2021_microbiome_course_data): Folate biosynthesis
Organism: an organism or community that the file does not name
5 reactions and 3 genes.
The model file names no subsystems; reactions are grouped by the subsystem or pathway that their identifiers have in BiGG, VMH, KEGG or MetaCyc, so a group may be only a fragment of its pathway.

- Folate + H+ + Nicotinamide adenine dinucleotide - reduced → 7,8-Dihydrofolate + Nicotinamide adenine dinucleotide in the cytosol. Dihydrofolate:NAD+ oxidoreductase (EC 1.5.1.3), encoded by k141_23_51. KEGG R02235; MetaNetX MNXR97399.
- Dihydroneopterin → 2 Amino 4 hydroxy 6 hydroxymethyl 7 8 dihydropteridine + Glycolaldehyde in the cytosol. Dihydroneopterin aldolase, encoded by k141_23_26. MetaNetX MNXR138235.
- 2 Amino 4 hydroxy 6 hydroxymethyl 7 8 dihydropteridine + 4-Aminobenzoate → Dihydropteroate + H2O in the cytosol. Dihydropteroate synthase, encoded by k141_23_27. MetaNetX MNXR142732.
- Folate + 2 H+ + 2 Nicotinamide adenine dinucleotide - reduced → 2 Nicotinamide adenine dinucleotide + 5,6,7,8-Tetrahydrofolate in the cytosol. 5,6,7,8-Tetrahydrofolate:NAD+ oxidoreductase (EC 1.5.1.3), encoded by k141_23_51. KEGG R00937; MetaNetX MNXR104809.
- Folate + 2 H+ + 2 Nicotinamide adenine dinucleotide phosphate - reduced → 2 Nicotinamide adenine dinucleotide phosphate + 5,6,7,8-Tetrahydrofolate in the cytosol. 5,6,7,8-Tetrahydrofolate:NADP+ oxidoreductase (EC 1.5.1.3), encoded by k141_23_51. KEGG R00940; MetaNetX MNXR104810.